One subsystem of GCA_000018045.1 (dienerlab/2026_strain_course), a genome-scale metabolic model of an organism or community that the file does not name: 3 reactions and 3 genes.

- O2 + NADPH + L-Lysine => H2O + NADP + N6-Hydroxy-L-lysine in the cytosol. L-lysine,NADPH:oxygen oxidoreductase (6-hydroxylating) (EC 1.14.13.59), encoded by CP000822_1_818. KEGG R00448; MetaNetX MNXR106536.
- Acetyl-CoA + N6-Hydroxy-L-lysine <=> CoA + N6-Acetyl-N6-hydroxylysine in the cytosol. Acetyl-CoA:N6-hydroxy-L-lysine 6-acetyltransferase (EC 2.3.1.102), encoded by CP000822_1_820. KEGG R03168; MetaNetX MNXR107997.
- 2 H2O + 4 ATP + Citrate + 2 N6-Acetyl-N6-hydroxylysine => 4 Phosphate + 4 H+ + 4 ADP + Aerobactin in the cytosol. citrate:N6-acetyl-N6-hydroxy-L-lysine ligase (ADP-forming) (EC 6.3.2.38), encoded by CP000822_1_821.

Subsystem: aerobactin biosynthesis